# Base excision repair - Staphylococcus aureus 04-02981 (MRSA)
KEGG pathway suy03410
Organism: Staphylococcus aureus 04-02981 (MRSA) (Prokaryotes > Bacteria > Bacilli > Staphylococcus)
The steps and any description are KEGG's general ones. This genome's genes are matched to them by orthology.
Class: Genetic Information Processing > Replication and repair

Base excision repair (BER) is the predominant DNA damage repair pathway for the processing of small base lesions, derived from oxidation and alkylation damages. BER is normally defined as DNA repair initiated by lesion-specific DNA glycosylases and completed by either of the two sub-pathways: short-patch BER where only one nucleotide is replaced and long-patch BER where 2-13 nucleotides are replaced. Each sub-pathway of BER relies on the formation of protein complexes that assemble at the site of the DNA lesion and facilitate repair in a coordinated fashion. This process of complex formation appears to provide an increase in specificity and efficiency to the BER pathway, thereby facilitating the maintenance of genome integrity by preventing the accumulation of highly toxic repair intermediates.

Genes:
nth (SA2981_1408): Endonuclease III [K10773; EC 3.2.2.-, 4.2.99.18]
ung (SA2981_0558): Uracil-DNA glycosylase [K03648; EC 3.2.2.27]
SA2981_1824: A/G-specific adenine glycosylase [K03575; EC 3.2.2.31]
SA2981_2283: DNA-3-methyladenine glycosylase II [K03652; EC 3.2.2.21]
SA2981_1648: Formamidopyrimidine-DNA glycosylase [K10563; EC 3.2.2.23, 4.2.99.18]
tag (SA2981_1623): DNA-3-methyladenine glycosylase [K01246; EC 3.2.2.20]
SA2981_1515: Endonuclease IV [K01151; EC 3.1.21.2]
polA (SA2981_1649): DNA polymerase I [K02335; EC 2.7.7.7]
recJ (SA2981_1594): Single-stranded-DNA-specific exonuclease recJ [K07462; EC 3.1.-.-]
lig (SA2981_1861): DNA ligase [K01972; EC 6.5.1.2]
